MetaCyc:NAD salvage pathway V (PNC V cycle) in an organism or community that the file does not name
Subsystem of Model Exported from COBRA Toolbox (emilpaulitz/PCM), a genome-scale metabolic model of an organism or community that the file does not name. It holds 4 reactions.

reaction | equation | compartment | EC | gene rule | PMID
deamido-NAD+:L-glutamine amido-ligase (AMP-forming) | H2O, water + Adenosine 5-triphosphate + Glutamine + Deamino-NAD+ + 0.447453 prot_standard => Adenosine 5-monophosphate + Diphosphate, Pyrophosphate + Glutamate + H+, proton + NAD+ | chloroplast | 6.3.5.1 | - | -
nicotinamide amidohydrolase | H2O, water + H+, proton + Nicotinamide + 0.447453 prot_standard => Nicotinate + Ammonia | chloroplast | 3.5.1.19 | - | -
5-phospho-alpha-D-ribose 1-diphosphate:nicotinate ligase (ADP, diphosphate-forming) | H2O, water + Adenosine 5-triphosphate + Nicotinate + 5-Phosphoribosyl 1-pyrophosphate + 0.447453 prot_standard => Adenosine 5-diphosphate + Orthophosphate + Diphosphate, Pyrophosphate + H+, proton + Nicotinic acid ribonucleotide | chloroplast | 6.3.4.21 | - | -
ATP:nicotinamide-nucleotide adenylyltransferase | Adenosine 5-triphosphate + H+, proton + Nicotinic acid ribonucleotide + 0.447453 prot_standard => Diphosphate, Pyrophosphate + Deamino-NAD+ | chloroplast | 2.7.7.1, 2.7.7.18 | - | -